EMBL GEMs Adlercreutzia equolifaciens DSM 19450: Exchange and demand reactions
Organism: Adlercreutzia equolifaciens DSM 19450
95 reactions.

Boundary reactions, extracellular space, both ways: H2O; H+; 2-Phosphoglycolate; L-Leucine; L-alanine-D-glutamate-meso-2,6-diaminoheptanedioate; 4-Aminobenzoate; L-Alanine; Chloride; L-alanine-D-glutamate-meso-2,6-diaminoheptanedioate-D-alanine; 5-Methylthio-D-ribose; 4-Aminobutanoate; Acetaldehyde; N-Acetylneuraminate; Phosphate; Riboflavin; Ammonium; Adenine; 2-Oxoglutarate; L-Malate; D-Alanyl-D-alanine; D-Alanine; L-Glutamine; Glycine; L-Serine; L-Threonine; L-Arginine; N-Acetyl-D-glucosamine(anhydrous)N-Acetylmuramic acid; Fe3+; Ornithine; Potassium; L-Proline; Calcium; Citrate; Magnesium; Mn2+; Co2+; Zinc; Succinate; Formate; CO2; Cytosine; Cu2+; O2; L-Glutamate; Decanoate (n-C10:0); D-Lactate; Outer Membrane Cytochrome c type oxidized (low potential); Outer Membrane Cytochrome c type reduced 1(low potential); Fe2+; D-Fructose; Fumarate; Glycerophosphoglycerol; Reduced glutathione; D-Glutamate; Glycerol 3-phosphate; Glycine betaine; Hydrogen sulfide; 4-Hydroxyphenylacetate; L-Isoleucine; Myo-Inositol; Lactose; L-Lactate; D-Mannose 1-phosphate; Two linked disacharide pentapeptide murein units (uncrosslinked, middle of chain); Two disacharide linked murein units, pentapeptide crosslinked tetrapeptide (A2pm->D-ala) (middle of chain); Three disacharide linked murein units (pentapeptide crosslinked tetrapeptide (A2pm->D-ala) tetrapeptide corsslinked tetrapeptide (A2pm->D-ala)) (middle of chain); Two disacharide linked murein units, tetrapeptide corsslinked tetrapeptide (A2pm->D-ala) (middle of chain); Three disacharide linked murein units (tetrapeptide crosslinked tetrapeptide (A2pm->D-ala) & tetrapeptide corsslinked tetrapeptide (A2pm->D-ala)) (middle of chain); Two linked disacharide pentapeptide and tetrapeptide murein units (uncrosslinked, middle of chain); Two linked disacharide tetrapeptide murein units (uncrosslinked, middle of chain); Two linked disacharide tetrapeptide and tripeptide murein units (uncrosslinked, middle of chain); Two linked disacharide pentapeptide and tripeptide murein units (uncrosslinked, middle of chain); Molybdate; NMN; Nitrite; Octanoate (n-C8:0); Phenylacetic acid; (R)-Pantothenate; Propionate (n-C3:0); Putrescine; Pyridoxamine; Pyridoxine; Sulfate; Urate; L-Valine; Spermidine; L-Rhamnose; Sulfur; Tetrathionate; Thiosulfate; Uracil; Xanthine.
Boundary reactions, cytosol, leaves the system: 4-Hydroxy-benzyl alcohol; 5'-deoxyribose; Bis-molybdopterin guanine dinucleotide.